Glycerophospholipid metabolism in Mesorhizobium ciceri bv. biserrulae (strain HAMBI 2942 / LMG 23838 / WSM1271)
Subsystem of Path2Models BMID000000140976, a genome-scale metabolic model of Mesorhizobium ciceri bv. biserrulae (strain HAMBI 2942 / LMG 23838 / WSM1271). It holds 33 reactions and 42 genes.
The model assigns no subsystems; reactions are grouped by the KEGG pathway of their KEGG reaction, so a group may be only a fragment of its pathway. Arrows are two-way because the pipeline did not curate directions.

1. CDP-diacylglycerol:L-serine 3-phosphatidyltransferase (MNXR58187_i), EC 2.7.8.8
   H(+) + CMP + 3-sn-phosphatidyl-L-serine ⇌ a CDP-diacylglycerol + L-serine  (intracellular)
   Genes: Mesci_4778 or MetaCyc_GHQ5_4837_MONOMER
   KEGG R01800

2. CDP-diacylglycerol:choline O-phosphatidyltransferase (MNXR26340_i), EC 2.7.8.24
   H(+) + a 1,2-diacyl-sn-glycero-3-phosphocholine + CMP ⇌ a CDP-diacylglycerol + choline  (intracellular)
   Genes: Mesci_3870 or MetaCyc_GHQ5_3919_MONOMER
   KEGG R05794

3. CTP:phosphatidate cytidyltransferase (MNXR5890_i), EC 2.7.7.41
   H(+) + diphosphate(3-) + a CDP-diacylglycerol ⇌ H(+) + a 1,2-diacylglycerol-3-phosphate + CTP(3-)  (intracellular)
   Genes: Mesci_3977 or Mesci_4610 or MetaCyc_GHQ5_4027_MONOMER or MetaCyc_GHQ5_4667_MONOMER
   KEGG R01799

4. acyl-CoA:1-acyl-sn-glycerol-3-phosphate 2-O-acyltransferase (MNXR7806_i), EC 2.3.1.51
   a 1,2-diacylglycerol-3-phosphate + CoA ⇌ 1-acyl-sn-glycerol 3-phosphate + acyl-CoA  (intracellular)
   Genes: Mesci_0034 or Mesci_1544
   KEGG R02241

5. acyl-CoA:sn-glycerol-3-phosphate 1-O-acyltransferase (MNXR6027_i), EC 2.3.1.15
   CoA + 1-acyl-sn-glycerol 3-phosphate ⇌ acyl-CoA + sn-glycerol 3-phosphate(2-)  (intracellular)
   Genes: Mesci_3703 or Mesci_4017 or Mesci_4462
   KEGG R00851

6. sn-Glycero-3-phosphoethanolamine glycerophosphohydrolase (MNXR2803_i), EC 3.1.4.2, 3.1.4.46
   H2O + sn-glycero-3-phosphoethanolamine zwitterion ⇌ H(+) + ethanolamine + sn-glycerol 3-phosphate(2-)  (intracellular)
   Genes: Mesci_3684 or Mesci_4438
   KEGG R01470

7. L-1-phosphatidylethanolamine:L-serine phosphatidyltransferase (MNXR57369_i), EC 2.7.8.29
   ethanolamine + 3-sn-phosphatidyl-L-serine ⇌ sn-glycero-3-phosphoethanolamine zwitterion + L-serine  (intracellular)
   Genes: Mesci_4779
   KEGG R07376

8. 1-Acyl-sn-glycero-3-phosphoethanolamine aldehydohydrolase (MNXR56242_i), EC 3.1.1.5
   H2O + 1-acyl-sn-glycero-3-phosphoethanolamine ⇌ H(+) + sn-glycero-3-phosphoethanolamine zwitterion + fatty acid anion  (intracellular)
   Genes: Mesci_1874
   KEGG R03416

9. L-2-Lysophosphatidylethanolamine aldehydohydrolase (MNXR5602_i), EC 3.1.1.5
   H2O + 2-acyl-sn-glycero-3-phosphoethanolamine ⇌ sn-glycero-3-phosphoethanolamine zwitterion + fatty acid anion  (intracellular)
   Genes: Mesci_1874
   KEGG R03417

10. R02744 (MNXR56382_i), EC 3.1.1.5
   H2O + 2-acylglycerophosphocholine ⇌ H(+) + L-alpha-glycerophosphocholine + fatty acid anion  (intracellular)
   Genes: Mesci_1874 or MetaCyc_GHQ5_1901_MONOMER
   KEGG R02744, R02747

11. 1-Acyl-sn-glycero-3-phosphocholine acylhydrolase (MNXR54747_i), EC 3.1.1.4, 3.1.1.5
   H2O + 1-acylglycerophosphocholine ⇌ L-alpha-glycerophosphocholine + fatty acid anion  (intracellular)
   Genes: Mesci_1874
   KEGG R02746, R07291

12. sn-Glycero-3-phosphocholine glycerophosphohydrolase (MNXR2802_i), EC 3.1.4.2, 3.1.4.46
   H2O + L-alpha-glycerophosphocholine ⇌ H(+) + sn-glycerol 3-phosphate(2-) + choline  (intracellular)
   Genes: Mesci_3684 or Mesci_4438
   KEGG R01030

13. ATP:choline phosphotransferase (MNXR1153_i), EC 2.7.1.32
   H(+) + choline phosphate + ADP ⇌ ATP + choline  (intracellular)
   Genes: MetaCyc_GHQ5_160_MONOMER or MetaCyc_GHQ5_163_MONOMER
   KEGG R01021

14. sn-Glycerol-3-phosphate:NAD+ 2-oxidoreductase (MNXR2438_i), EC 1.1.1.261, 1.1.1.8, 1.1.1.94
   H(+) + NADH(2-) + glycerone phosphate ⇌ sn-glycerol 3-phosphate(2-) + NAD(+)  (intracellular)
   Genes: Mesci_1047
   KEGG R00842

15. sn-Glycerol-3-phosphate:NADP+ 2-oxidoreductase (MNXR2439_i), EC 1.1.1.261, 1.1.1.94
   H(+) + NADPH + glycerone phosphate ⇌ NADP(+) + sn-glycerol 3-phosphate(2-)  (intracellular)
   Genes: Mesci_1047
   KEGG R00844

16. sn-Glycerol-3-phosphate:(acceptor) 2-oxidoreductase (MNXR55514_i), EC 1.1.5.3, 1.1.99.5
   H(+) + sn-glycerol 3-phosphate(2-) + FAD ⇌ H(+) + FADH2 + glycerone phosphate  (intracellular)
   Genes: Mesci_1630 or Mesci_4035 or Mesci_5321 or Mesci_5328
   KEGG R00848

17. CDP-diacylglycerol:sn-glycerol-3-phosphate 3-phosphatidyltransferase (MNXR1099_i), EC 2.7.8.5
   H(+) + CMP + 3-(3-sn-phosphatidyl)-sn-glycerol 1-phosphate ⇌ a CDP-diacylglycerol + sn-glycerol 3-phosphate(2-)  (intracellular)
   Genes: Mesci_4605 or Mesci_4678 or Mesci_4714 or MetaCyc_GHQ5_4773_MONOMER
   KEGG R01801

18. CDP-diacylglycerol:phosphatidylglycerol 3-phosphatidyltransferase (MNXR59314_i), EC 2.7.8.-, 2.7.8.5
   H(+) + CMP + a cardiolipin ⇌ a CDP-diacylglycerol + sn-glycerol 3-phosphate(2-)  (intracellular)
   Genes: Mesci_1994 or Mesci_6173
   KEGG R02030

19. R07390 (MNXR56282_i), EC 2.7.8.-
   alditol + a cardiolipin ⇌ 2 sn-glycerol 3-phosphate(2-)  (intracellular)
   Genes: Mesci_1994 or Mesci_6173
   KEGG R07390

20. Phsophatidyl-L-serine carboxy-lyase (MNXR56304_i), EC 4.1.1.65
   H(+) + 3-sn-phosphatidyl-L-serine ⇌ CO(2) + sn-glycero-3-phosphoethanolamine zwitterion  (intracellular)
   Genes: Mesci_4779 or MetaCyc_GHQ5_4838_MONOMER
   KEGG R02055

21. 2-Acyl-sn-glycero-3-phosphoethanolamine O-acyltransferase (MNXR59726_i), EC 2.3.1.40
   2-acyl-sn-glycero-3-phosphoethanolamine + acyl-[acyl-carrier protein] ⇌ sn-glycero-3-phosphoethanolamine zwitterion + holo-[acyl-carrier protein]  (intracellular)
   Genes: Mesci_4777
   KEGG R04864

22. S-Adenosyl-L-methionine:phosphatidylethanolamine N-methyltransferase (MNXR56801_i), EC 2.1.1.17
   H(+) + S-adenosyl-L-homocysteine + phosphatidyl-N-methylethanolamine ⇌ S-adenosyl-L-methionine + sn-glycero-3-phosphoethanolamine zwitterion  (intracellular)
   Genes: Mesci_0723
   KEGG R02056

23. S-Adenosyl-L-methionine:phosphatidyl-N-dimethylethanolamine N-methyltransferase (MNXR35594_i), EC 2.1.1.16, 2.1.1.71
   H(+) + a 1,2-diacyl-sn-glycero-3-phosphocholine + S-adenosyl-L-homocysteine ⇌ S-adenosyl-L-methionine + phosphatidyl-N,N-dimethylethanolamine  (intracellular)
   Genes: Mesci_0723
   KEGG R01320

24. S-Adenosyl-L-methionine:phosphatidyl-N-methylethanolamine N-methyltransferase (MNXR48573_i), EC 2.1.1.16, 2.1.1.71
   H(+) + S-adenosyl-L-homocysteine + phosphatidyl-N,N-dimethylethanolamine ⇌ S-adenosyl-L-methionine + phosphatidyl-N-methylethanolamine  (intracellular)
   Genes: Mesci_0723
   KEGG R03424

25. S-adenosyl-L-methionine:1,2-diacyl-sn-glycerol 3-amino-3-carboxypropyltransferase (MNXR22077_i)
   H(+) + a diacylglycerolhomoserine + 5'-S-methyl-5'-thioadenosine ⇌ S-adenosyl-L-methionine + 1,2-diacyl-sn-glycerol  (intracellular)
   Genes: Mesci_3134
   KEGG R09072

26. ATP:1,2-diacylglycerol 3-phosphotransferase (MNXR1417_i), EC 2.7.1.107
   H(+) + a 1,2-diacylglycerol-3-phosphate + ADP ⇌ ATP + 1,2-diacyl-sn-glycerol  (intracellular)
   Genes: Mesci_4124 or MetaCyc_GHQ5_6199_MONOMER or MetaCyc_GHQ5_1451_MONOMER or MetaCyc_GHQ5_2236_MONOMER or MetaCyc_GHQ5_4175_MONOMER
   KEGG R02240

27. 1,2-diacyl-sn-glycerol 3-phosphate phosphohydrolase (MNXR4097_i), EC 3.1.3.4, 3.1.3.81
   1,2-diacyl-sn-glycerol + phosphate ⇌ a 1,2-diacylglycerol-3-phosphate + H2O  (intracellular)
   Genes: Mesci_4124
   KEGG R02239

28. CTP:1,2-diacyl-sn-glycerol 3-phosphotransferase (MNXR61271_i), EC 2.7.1.174
   H(+) + a 1,2-diacylglycerol-3-phosphate + CDP ⇌ 1,2-diacyl-sn-glycerol + CTP(3-)  (intracellular)
   Genes: Mesci_4124
   KEGG R09944

29. CDP-choline:1,2-diacyl-sn-glycerol cholinephosphotransferase (MNXR25388_i), EC 2.7.8.2
   H(+) + a 1,2-diacyl-sn-glycero-3-phosphocholine + CMP ⇌ CDP-choline(1-) + 1,2-diacyl-sn-glycerol  (intracellular)
   KEGG R01321

30. CTP:choline-phosphate cytidylyltransferase (MNXR1143_i), EC 2.7.7.15
   H(+) + choline phosphate + CTP(3-) ⇌ H(+) + diphosphate(3-) + CDP-choline(1-)  (intracellular)
   KEGG R01890

31. Geranylgeranyl diphosphate:sn-glyceryl phosphate geranylgeranyltransferase (MNXR57044_i), EC 2.5.1.41
   diphosphate(3-) + sn-3-O-(geranylgeranyl)glycerol 1-phosphate(2-) ⇌ sn-glycerol 1-phosphate(2-) + Geranylgeranyl diphosphate  (intracellular)
   Genes: MetaCyc_GHQ5_5712_MONOMER
   KEGG R04158

32. S-adenosylmethionine:diacylglycerylhomoserine N-methyltransferase (diacylglyceryl-N,N,N-trimethylhomoserine-forming) (MNXR22078_i)
   3 H(+) + a diacylglyceryl-N,N,N-trimethylhomoserine + 3 S-adenosyl-L-homocysteine ⇌ a diacylglycerolhomoserine + 3 S-adenosyl-L-methionine  (intracellular)
   Genes: Mesci_3133
   KEGG R09073

33. ATP:ethanolamine O-phosphotransferase (MNXR1922_i), EC 2.7.1.82
   H(+) + phosphoethanolamine + ADP ⇌ ethanolamine + ATP  (intracellular)
   Genes: MetaCyc_GHQ5_160_MONOMER or MetaCyc_GHQ5_163_MONOMER
   KEGG R01468

Genes: Mesci_4778, MetaCyc_GHQ5_4837_MONOMER, Mesci_0034, Mesci_1544, Mesci_3703, Mesci_4017, Mesci_4462, Mesci_4124, MetaCyc_GHQ5_6199_MONOMER, MetaCyc_GHQ5_1451_MONOMER, MetaCyc_GHQ5_2236_MONOMER, MetaCyc_GHQ5_4175_MONOMER, Mesci_3870, MetaCyc_GHQ5_3919_MONOMER, Mesci_3684, Mesci_4438, Mesci_1047, Mesci_1630, Mesci_4035, Mesci_5321, Mesci_5328, Mesci_1874, Mesci_3977, Mesci_4610, MetaCyc_GHQ5_4027_MONOMER, MetaCyc_GHQ5_4667_MONOMER, MetaCyc_GHQ5_1901_MONOMER, Mesci_4779, MetaCyc_GHQ5_4838_MONOMER, Mesci_0723, Mesci_4777, Mesci_4605, Mesci_4678, Mesci_4714, MetaCyc_GHQ5_4773_MONOMER, Mesci_1994, Mesci_6173, Mesci_3134, Mesci_3133, MetaCyc_GHQ5_160_MONOMER, MetaCyc_GHQ5_163_MONOMER, MetaCyc_GHQ5_5712_MONOMER